# Metabolic pathways - Paramicrobacterium chengjingii (part 1 of 7)
KEGG pathway mchn01100
Organism: Paramicrobacterium chengjingii (Prokaryotes > Bacteria > Actinomycetota > Paramicrobacterium)
Derived from the reference map by orthology, which does not show that the pathway is active here.
Class: Pathway map

[beta-Oxidation (module M00087, complete in this genome)]
1. Palmitoyl-CoA <=> trans-Hexadec-2-enoyl-CoA. Palmitoyl-CoA + FAD <=> trans-Hexadec-2-enoyl-CoA + FADH2 (R01279, EC 1.3.3.6). Catalysed by acyl-CoA oxidase: HCR76_12555.
2. trans-Hexadec-2-enoyl-CoA <=> (S)-3-Hydroxyhexadecanoyl-CoA. (S)-3-Hydroxyhexadecanoyl-CoA <=> trans-Hexadec-2-enoyl-CoA + H2O (R04738, EC 4.2.1.17). Catalysed by 3-hydroxyacyl-CoA dehydrogenase / enoyl-CoA hydratase / 3-hydroxybutyryl-CoA epimerase: HCR76_17135.
3. (S)-3-Hydroxyhexadecanoyl-CoA <=> 3-Oxopalmitoyl-CoA. (S)-3-Hydroxyhexadecanoyl-CoA + NAD+ <=> 3-Oxopalmitoyl-CoA + NADH + H+ (R04737, EC 1.1.1.35). Catalysed by 3-hydroxyacyl-CoA dehydrogenase / enoyl-CoA hydratase / 3-hydroxybutyryl-CoA epimerase: HCR76_17135.
4. 3-Oxopalmitoyl-CoA <=> Tetradecanoyl-CoA + Acetyl-CoA. Tetradecanoyl-CoA + Acetyl-CoA <=> CoA + 3-Oxopalmitoyl-CoA (R03991, EC 2.3.1.16). Catalysed by acetyl-CoA acyltransferase: HCR76_08490.
5. Tetradecanoyl-CoA <=> trans-Tetradec-2-enoyl-CoA. Tetradecanoyl-CoA + FAD <=> trans-Tetradec-2-enoyl-CoA + FADH2 (R03990, EC 1.3.3.6). Catalysed by acyl-CoA oxidase: HCR76_12555.
6. trans-Tetradec-2-enoyl-CoA <=> (S)-3-Hydroxytetradecanoyl-CoA. (S)-3-Hydroxytetradecanoyl-CoA <=> trans-Tetradec-2-enoyl-CoA + H2O (R04740, EC 4.2.1.17). Catalysed by 3-hydroxyacyl-CoA dehydrogenase / enoyl-CoA hydratase / 3-hydroxybutyryl-CoA epimerase: HCR76_17135.
7. (S)-3-Hydroxytetradecanoyl-CoA <=> 3-Oxotetradecanoyl-CoA. (S)-3-Hydroxytetradecanoyl-CoA + NAD+ <=> 3-Oxotetradecanoyl-CoA + NADH (R04739, EC 1.1.1.35). Catalysed by 3-hydroxyacyl-CoA dehydrogenase / enoyl-CoA hydratase / 3-hydroxybutyryl-CoA epimerase: HCR76_17135.
8. 3-Oxotetradecanoyl-CoA <=> Lauroyl-CoA + Acetyl-CoA. Lauroyl-CoA + Acetyl-CoA <=> CoA + 3-Oxotetradecanoyl-CoA (R03858, EC 2.3.1.16). Catalysed by acetyl-CoA acyltransferase: HCR76_08490.
9. Lauroyl-CoA <=> 2-trans-Dodecenoyl-CoA. Lauroyl-CoA + FAD <=> 2-trans-Dodecenoyl-CoA + FADH2 (R03857, EC 1.3.3.6). Catalysed by acyl-CoA oxidase: HCR76_12555.
10. 2-trans-Dodecenoyl-CoA <=> (S)-3-Hydroxydodecanoyl-CoA. (S)-3-Hydroxydodecanoyl-CoA <=> 2-trans-Dodecenoyl-CoA + H2O (R04170, EC 4.2.1.17). Catalysed by 3-hydroxyacyl-CoA dehydrogenase / enoyl-CoA hydratase / 3-hydroxybutyryl-CoA epimerase: HCR76_17135.
11. (S)-3-Hydroxydodecanoyl-CoA <=> 3-Oxododecanoyl-CoA. (S)-3-Hydroxydodecanoyl-CoA + NAD+ <=> 3-Oxododecanoyl-CoA + NADH + H+ (R04741, EC 1.1.1.35). Catalysed by 3-hydroxyacyl-CoA dehydrogenase / enoyl-CoA hydratase / 3-hydroxybutyryl-CoA epimerase: HCR76_17135.
12. 3-Oxododecanoyl-CoA <=> Decanoyl-CoA + Acetyl-CoA. Decanoyl-CoA + Acetyl-CoA <=> CoA + 3-Oxododecanoyl-CoA (R04742, EC 2.3.1.16). Catalysed by acetyl-CoA acyltransferase: HCR76_08490.
13. Decanoyl-CoA <=> trans-Dec-2-enoyl-CoA. Decanoyl-CoA + FAD <=> trans-Dec-2-enoyl-CoA + FADH2 (R04754, EC 1.3.3.6). Catalysed by acyl-CoA oxidase: HCR76_12555.
14. trans-Dec-2-enoyl-CoA <=> (S)-Hydroxydecanoyl-CoA. (S)-Hydroxydecanoyl-CoA <=> trans-Dec-2-enoyl-CoA + H2O (R04744, EC 4.2.1.17). Catalysed by 3-hydroxyacyl-CoA dehydrogenase / enoyl-CoA hydratase / 3-hydroxybutyryl-CoA epimerase: HCR76_17135.
15. (S)-Hydroxydecanoyl-CoA <=> 3-Oxodecanoyl-CoA. Reaction R04743. No gene is listed for this step.
16. 3-Oxodecanoyl-CoA <=> Octanoyl-CoA + Acetyl-CoA. Octanoyl-CoA + Acetyl-CoA <=> CoA + 3-Oxodecanoyl-CoA (R03778, EC 2.3.1.16). Catalysed by acetyl-CoA acyltransferase: HCR76_08490.
17. Octanoyl-CoA <=> trans-Oct-2-enoyl-CoA. Octanoyl-CoA + FAD <=> trans-Oct-2-enoyl-CoA + FADH2 (R03777, EC 1.3.3.6). Catalysed by acyl-CoA oxidase: HCR76_12555.
18. trans-Oct-2-enoyl-CoA <=> (S)-3-Hydroxyoctanoyl-CoA. (S)-3-Hydroxyoctanoyl-CoA <=> trans-Oct-2-enoyl-CoA + H2O (R04746, EC 4.2.1.17). Catalysed by 3-hydroxyacyl-CoA dehydrogenase / enoyl-CoA hydratase / 3-hydroxybutyryl-CoA epimerase: HCR76_17135.
19. (S)-3-Hydroxyoctanoyl-CoA <=> 3-Oxooctanoyl-CoA. (S)-3-Hydroxyoctanoyl-CoA + NAD+ <=> 3-Oxooctanoyl-CoA + NADH + H+ (R04745, EC 1.1.1.35). Catalysed by 3-hydroxyacyl-CoA dehydrogenase / enoyl-CoA hydratase / 3-hydroxybutyryl-CoA epimerase: HCR76_17135.
20. 3-Oxooctanoyl-CoA <=> Hexanoyl-CoA + Acetyl-CoA. Hexanoyl-CoA + Acetyl-CoA <=> CoA + 3-Oxooctanoyl-CoA (R04747, EC 2.3.1.16). Catalysed by acetyl-CoA acyltransferase: HCR76_08490.
21. Hexanoyl-CoA <=> trans-Hex-2-enoyl-CoA. Hexanoyl-CoA + FAD <=> trans-Hex-2-enoyl-CoA + FADH2 (R04751, EC 1.3.3.6). Catalysed by acyl-CoA oxidase: HCR76_12555.
22. trans-Hex-2-enoyl-CoA <=> (S)-Hydroxyhexanoyl-CoA. (S)-Hydroxyhexanoyl-CoA <=> trans-Hex-2-enoyl-CoA + H2O (R04749, EC 4.2.1.17). Catalysed by 3-hydroxyacyl-CoA dehydrogenase / enoyl-CoA hydratase / 3-hydroxybutyryl-CoA epimerase: HCR76_17135.
23. (S)-Hydroxyhexanoyl-CoA <=> 3-Oxohexanoyl-CoA. (S)-Hydroxyhexanoyl-CoA + NAD+ <=> 3-Oxohexanoyl-CoA + NADH + H+ (R04748, EC 1.1.1.35). Catalysed by 3-hydroxyacyl-CoA dehydrogenase / enoyl-CoA hydratase / 3-hydroxybutyryl-CoA epimerase: HCR76_17135.
24. 3-Oxohexanoyl-CoA <=> Butanoyl-CoA + Acetyl-CoA. Acetyl-CoA + Butanoyl-CoA <=> CoA + 3-Oxohexanoyl-CoA (R01177, EC 2.3.1.16, 2.3.1.9). Catalysed by acetyl-CoA C-acetyltransferase: HCR76_10100, HCR76_17140; acetyl-CoA acyltransferase: HCR76_08490.
25. Butanoyl-CoA <=> Crotonoyl-CoA. Butanoyl-CoA + FAD <=> FADH2 + Crotonoyl-CoA (R01175, EC 1.3.3.6). Catalysed by acyl-CoA oxidase: HCR76_12555.
26. Crotonoyl-CoA <=> (S)-3-Hydroxybutanoyl-CoA. (S)-3-Hydroxybutanoyl-CoA <=> Crotonoyl-CoA + H2O (R03026, EC 4.2.1.17). Catalysed by 3-hydroxyacyl-CoA dehydrogenase / enoyl-CoA hydratase / 3-hydroxybutyryl-CoA epimerase: HCR76_17135.
27. (S)-3-Hydroxybutanoyl-CoA <=> Acetoacetyl-CoA. (S)-3-Hydroxybutanoyl-CoA + NAD+ <=> Acetoacetyl-CoA + NADH + H+ (R01975, EC 1.1.1.35). Catalysed by 3-hydroxyacyl-CoA dehydrogenase / enoyl-CoA hydratase / 3-hydroxybutyryl-CoA epimerase: HCR76_17135.
28. Acetoacetyl-CoA <=> Acetyl-CoA. 2 Acetyl-CoA <=> CoA + Acetoacetyl-CoA (R00238, EC 2.3.1.16, 2.3.1.9). Catalysed by acetyl-CoA C-acetyltransferase: HCR76_10100, HCR76_17140; acetyl-CoA acyltransferase: HCR76_08490.

[Citrate cycle (TCA cycle, Krebs cycle) (module M00009, complete in this genome)]
1. Acetyl-CoA + Oxaloacetate <=> Citrate. Citrate + CoA <=> Acetyl-CoA + H2O + Oxaloacetate (R00351, EC 2.3.3.1, 2.3.3.5). Catalysed by citrate synthase: HCR76_06195; 2-methylcitrate synthase: HCR76_01360.
2. Citrate <=> Isocitrate. Citrate <=> cis-Aconitate + H2O (R01325, EC 4.2.1.3). Catalysed by aconitate hydratase A / 2-methylisocitrate dehydratase: acnA (HCR76_08505). Then: Isocitrate <=> cis-Aconitate + H2O (R01900, EC 4.2.1.3). Catalysed by aconitate hydratase A / 2-methylisocitrate dehydratase: acnA. Alternatively: Citrate <=> Isocitrate (R01324, EC 4.2.1.3). Catalysed by aconitate hydratase A / 2-methylisocitrate dehydratase: acnA.
3. Isocitrate <=> 2-Oxoglutarate. Isocitrate + NADP+ <=> Oxalosuccinate + NADPH + H+ (R01899, EC 1.1.1.42). Catalysed by isocitrate dehydrogenase: HCR76_01030. Then: Oxalosuccinate <=> 2-Oxoglutarate + CO2 (R00268, EC 1.1.1.42). Catalysed by isocitrate dehydrogenase: HCR76_01030. Alternatively: Isocitrate + NADP+ <=> 2-Oxoglutarate + CO2 + NADPH + H+ (R00267, EC 1.1.1.42). Catalysed by isocitrate dehydrogenase: HCR76_01030.
4. 2-Oxoglutarate + Enzyme N6-(lipoyl)lysine => [Dihydrolipoyllysine-residue succinyltransferase] S-succinyldihydrolipoyllysine. 2-Oxoglutarate + Thiamin diphosphate <=> 3-Carboxy-1-hydroxypropyl-ThPP + CO2 (R00621, EC 1.2.4.2). Catalysed by multifunctional 2-oxoglutarate metabolism enzyme: HCR76_10545. Then: 3-Carboxy-1-hydroxypropyl-ThPP + Enzyme N6-(lipoyl)lysine <=> [Dihydrolipoyllysine-residue succinyltransferase] S-succinyldihydrolipoyllysine + Thiamin diphosphate (R03316, EC 1.2.4.2). Catalysed by multifunctional 2-oxoglutarate metabolism enzyme: HCR76_10545. Alternatively: 2-Oxoglutarate + Enzyme N6-(lipoyl)lysine <=> [Dihydrolipoyllysine-residue succinyltransferase] S-succinyldihydrolipoyllysine + CO2 (R01700, EC 1.2.4.2). Catalysed by multifunctional 2-oxoglutarate metabolism enzyme: HCR76_10545.
5. [Dihydrolipoyllysine-residue succinyltransferase] S-succinyldihydrolipoyllysine => Succinyl-CoA + Enzyme N6-(dihydrolipoyl)lysine. Succinyl-CoA + Enzyme N6-(dihydrolipoyl)lysine <=> CoA + [Dihydrolipoyllysine-residue succinyltransferase] S-succinyldihydrolipoyllysine (R02570, EC 2.3.1.61). Catalysed by multifunctional 2-oxoglutarate metabolism enzyme: HCR76_10545.
6. Enzyme N6-(dihydrolipoyl)lysine <=> Enzyme N6-(lipoyl)lysine. Enzyme N6-(dihydrolipoyl)lysine + NAD+ <=> Enzyme N6-(lipoyl)lysine + NADH + H+ (R07618, EC 1.8.1.4). Catalysed by dihydrolipoyl dehydrogenase: lpdA (HCR76_08600).
7. Succinyl-CoA <=> Succinate. ATP + Succinate + CoA <=> ADP + Orthophosphate + Succinyl-CoA (R00405, EC 6.2.1.5). Catalysed by succinyl-CoA synthetase alpha subunit: sucD (HCR76_03880); succinyl-CoA synthetase beta subunit: sucC (HCR76_03875).
8. Succinate <=> Fumarate. Quinone + Succinate <=> Hydroquinone + Fumarate (R02164, EC 1.3.5.1). Catalysed by succinate dehydrogenase flavoprotein subunit: HCR76_04425, HCR76_08970; succinate dehydrogenase iron-sulfur subunit: HCR76_04420; succinate dehydrogenase cytochrome b subunit: sdhC (HCR76_04435); succinate dehydrogenase membrane anchor subunit: HCR76_04430.
9. Fumarate <=> (S)-Malate. (S)-Malate <=> Fumarate + H2O (R01082, EC 4.2.1.2). Catalysed by fumarate hydratase, class II: HCR76_05730.
10. (S)-Malate <=> Oxaloacetate. (S)-Malate + NAD+ <=> Oxaloacetate + NADH + H+ (R00342, EC 1.1.1.37). Catalysed by malate dehydrogenase: HCR76_01330. Alternatively: (S)-Malate + Quinone <=> Oxaloacetate + Hydroquinone (R00361, EC 1.1.5.4). Catalysed by malate dehydrogenase (quinone): HCR76_11685.

[Pentose phosphate pathway (Pentose phosphate cycle) (module M00004, complete in this genome)]
1. beta-D-Glucose 6-phosphate <=> D-Glucono-1,5-lactone 6-phosphate. beta-D-Glucose 6-phosphate + NADP+ <=> D-Glucono-1,5-lactone 6-phosphate + NADPH + H+ (R02736, EC 1.1.1.363, 1.1.1.49). Catalysed by glucose-6-phosphate 1-dehydrogenase: HCR76_06835, HCR76_07985. Alternatively: beta-D-Glucose 6-phosphate + NAD+ <=> D-Glucono-1,5-lactone 6-phosphate + NADH + H+ (R10907, EC 1.1.1.363). Catalysed by glucose-6-phosphate 1-dehydrogenase: HCR76_06835, HCR76_07985.
2. D-Glucono-1,5-lactone 6-phosphate <=> 6-Phospho-D-gluconate. D-Glucono-1,5-lactone 6-phosphate + H2O <=> 6-Phospho-D-gluconate (R02035, EC 3.1.1.31). Catalysed by 6-phosphogluconolactonase: pgl (HCR76_07995).
3. 6-Phospho-D-gluconate <=> D-Ribulose 5-phosphate. 6-Phospho-D-gluconate + NADP+ <=> D-Ribulose 5-phosphate + CO2 + NADPH + H+ (R01528, EC 1.1.1.44). Catalysed by 6-phosphogluconate dehydrogenase: gnd (HCR76_00015), gndA (HCR76_05390). Alternatively: 6-Phospho-D-gluconate + NAD+ <=> D-Ribulose 5-phosphate + CO2 + NADH + H+ (R10221, EC 1.1.1.343). Catalysed by 6-phosphogluconate dehydrogenase: gnd, gndA.
4. D-Ribulose 5-phosphate <=> D-Xylulose 5-phosphate (R01529, EC 5.1.3.1). Catalysed by ribulose-phosphate 3-epimerase: rpe (HCR76_08210).
5. From the product of step 3: D-Ribulose 5-phosphate <=> D-Ribose 5-phosphate. D-Ribose 5-phosphate <=> D-Ribulose 5-phosphate (R01056, EC 5.3.1.6). Catalysed by ribose 5-phosphate isomerase B: HCR76_09175, HCR76_16275.
6. D-Ribose 5-phosphate + D-Xylulose 5-phosphate <=> Sedoheptulose 7-phosphate + D-Glyceraldehyde 3-phosphate. Sedoheptulose 7-phosphate + D-Glyceraldehyde 3-phosphate <=> D-Ribose 5-phosphate + D-Xylulose 5-phosphate (R01641, EC 2.2.1.1). Catalysed by transketolase: HCR76_07970, HCR76_14985, HCR76_16360, HCR76_16365.
7. Sedoheptulose 7-phosphate + D-Glyceraldehyde 3-phosphate <=> D-Erythrose 4-phosphate + D-Fructose 6-phosphate (R08575, EC 2.2.1.2). Catalysed by transaldolase: tal (HCR76_07975).
8. D-Erythrose 4-phosphate + D-Xylulose 5-phosphate <=> D-Fructose 6-phosphate + D-Glyceraldehyde 3-phosphate. D-Fructose 6-phosphate + D-Glyceraldehyde 3-phosphate <=> D-Erythrose 4-phosphate + D-Xylulose 5-phosphate (R01067, EC 2.2.1.1). Catalysed by transketolase: HCR76_07970, HCR76_14985, HCR76_16360, HCR76_16365.
9. D-Fructose 6-phosphate <=> alpha-D-Glucose 6-phosphate. alpha-D-Glucose 6-phosphate <=> D-Fructose 6-phosphate (R13199, EC 5.3.1.9). Catalysed by glucose-6-phosphate isomerase: HCR76_07980.
10. alpha-D-Glucose 6-phosphate <=> beta-D-Glucose 6-phosphate (R02739, EC 5.3.1.9). Catalysed by glucose-6-phosphate isomerase: HCR76_07980.

[Valine/isoleucine biosynthesis, pyruvate => valine / 2-oxobutanoate => isoleucine (module M00019, complete in this genome)]
1. Pyruvate <=> (S)-2-Acetolactate. (S)-2-Acetolactate + CO2 <=> 2 Pyruvate (R00226, EC 2.2.1.6). Catalysed by acetolactate synthase I/II/III large subunit: HCR76_06865, HCR76_16060; acetolactate synthase I/III small subunit: ilvN (HCR76_06870).
2. (S)-2-Acetolactate <=> 3-Hydroxy-3-methyl-2-oxobutanoic acid (R05071, EC 1.1.1.86). Catalysed by ketol-acid reductoisomerase: ilvC (HCR76_06875).
3. 3-Hydroxy-3-methyl-2-oxobutanoic acid => (R)-2,3-Dihydroxy-3-methylbutanoate. (R)-2,3-Dihydroxy-3-methylbutanoate + NADP+ <=> 3-Hydroxy-3-methyl-2-oxobutanoic acid + NADPH + H+ (R04440, EC 1.1.1.86). Catalysed by ketol-acid reductoisomerase: ilvC.
  Alternative to steps 2-3: (S)-2-Acetolactate => (R)-2,3-Dihydroxy-3-methylbutanoate. (R)-2,3-Dihydroxy-3-methylbutanoate + NADP+ <=> (S)-2-Acetolactate + NADPH + H+ (R04439, EC 1.1.1.86). Catalysed by ketol-acid reductoisomerase: ilvC.
4. (R)-2,3-Dihydroxy-3-methylbutanoate <=> 3-Methyl-2-oxobutanoic acid. (R)-2,3-Dihydroxy-3-methylbutanoate <=> 3-Methyl-2-oxobutanoic acid + H2O (R04441, EC 4.2.1.9). Catalysed by dihydroxy-acid dehydratase: ilvD (HCR76_00655), ilvD (HCR76_06860).
5. 3-Methyl-2-oxobutanoic acid <=> L-Valine. L-Valine + 2-Oxoglutarate <=> 3-Methyl-2-oxobutanoic acid + L-Glutamate (R01214, EC 2.6.1.42). Catalysed by branched-chain amino acid aminotransferase: HCR76_06905, HCR76_06915.
6. New starting compound: 2-Oxobutanoate <=> (S)-2-Aceto-2-hydroxybutanoate. Pyruvate + 2-Oxobutanoate <=> (S)-2-Aceto-2-hydroxybutanoate + CO2 (R08648, EC 2.2.1.6). Catalysed by acetolactate synthase I/II/III large subunit: HCR76_06865, HCR76_16060; acetolactate synthase I/III small subunit: ilvN.
7. (S)-2-Aceto-2-hydroxybutanoate <=> (R)-3-Hydroxy-3-methyl-2-oxopentanoate (R05069, EC 1.1.1.86). Catalysed by ketol-acid reductoisomerase: ilvC.
8. (R)-3-Hydroxy-3-methyl-2-oxopentanoate => (R)-2,3-Dihydroxy-3-methylpentanoate. (R)-2,3-Dihydroxy-3-methylpentanoate + NADP+ <=> (R)-3-Hydroxy-3-methyl-2-oxopentanoate + NADPH + H+ (R05068, EC 1.1.1.86). Catalysed by ketol-acid reductoisomerase: ilvC.
9. (R)-2,3-Dihydroxy-3-methylpentanoate <=> (S)-3-Methyl-2-oxopentanoic acid. (R)-2,3-Dihydroxy-3-methylpentanoate <=> (S)-3-Methyl-2-oxopentanoic acid + H2O (R05070, EC 4.2.1.9). Catalysed by dihydroxy-acid dehydratase: ilvD.
10. (S)-3-Methyl-2-oxopentanoic acid <=> L-Isoleucine. L-Isoleucine + 2-Oxoglutarate <=> (S)-3-Methyl-2-oxopentanoic acid + L-Glutamate (R02199, EC 2.6.1.42). Catalysed by branched-chain amino acid aminotransferase: HCR76_06905, HCR76_06915.

[De novo purine biosynthesis, PRPP + glutamine => IMP (module M00048, complete in this genome)]
1. 5-Phospho-alpha-D-ribose 1-diphosphate + L-Glutamine <=> 5-Phosphoribosylamine. 5-Phosphoribosylamine + Diphosphate + L-Glutamate <=> L-Glutamine + 5-Phospho-alpha-D-ribose 1-diphosphate + H2O (R01072, EC 2.4.2.14). Catalysed by amidophosphoribosyltransferase: purF (HCR76_12815).
2. 5-Phosphoribosylamine <=> 5'-Phosphoribosylglycinamide. ATP + 5-Phosphoribosylamine + Glycine <=> ADP + Orthophosphate + 5'-Phosphoribosylglycinamide (R04144, EC 6.3.4.13). Catalysed by phosphoribosylamine---glycine ligase: purD (HCR76_12835).
3. 5'-Phosphoribosylglycinamide <=> 5'-Phosphoribosyl-N-formylglycinamide. 10-Formyltetrahydrofolate + 5'-Phosphoribosylglycinamide <=> Tetrahydrofolate + 5'-Phosphoribosyl-N-formylglycinamide (R04325, EC 2.1.2.2). Catalysed by phosphoribosylglycinamide formyltransferase 1: HCR76_00525, HCR76_03890.
4. 5'-Phosphoribosyl-N-formylglycinamide <=> 2-(Formamido)-N1-(5'-phosphoribosyl)acetamidine. ATP + 5'-Phosphoribosyl-N-formylglycinamide + L-Glutamine + H2O <=> ADP + Orthophosphate + 2-(Formamido)-N1-(5'-phosphoribosyl)acetamidine + L-Glutamate (R04463, EC 6.3.5.3). Catalysed by phosphoribosylformylglycinamidine synthase subunit PurS: purS (HCR76_12885); phosphoribosylformylglycinamidine synthase subunit PurQ / glutaminase: purQ (HCR76_12890); phosphoribosylformylglycinamidine synthase subunit PurL: purL (HCR76_12910).
5. 2-(Formamido)-N1-(5'-phosphoribosyl)acetamidine <=> Aminoimidazole ribotide. ATP + 2-(Formamido)-N1-(5'-phosphoribosyl)acetamidine <=> ADP + Orthophosphate + Aminoimidazole ribotide (R04208, EC 6.3.3.1). Catalysed by phosphoribosylformylglycinamidine cyclo-ligase: HCR76_12820.
6. Aminoimidazole ribotide <=> 5-Carboxyamino-1-(5-phospho-D-ribosyl)imidazole. ATP + Aminoimidazole ribotide + HCO3- <=> ADP + Orthophosphate + 5-Carboxyamino-1-(5-phospho-D-ribosyl)imidazole (R07404, EC 6.3.4.18). Catalysed by 5-(carboxyamino)imidazole ribonucleotide synthase: HCR76_04730.
7. 5-Carboxyamino-1-(5-phospho-D-ribosyl)imidazole <=> 1-(5-Phospho-D-ribosyl)-5-amino-4-imidazolecarboxylate (R07405, EC 5.4.99.18). Catalysed by 5-(carboxyamino)imidazole ribonucleotide mutase: purE (HCR76_04790).
8. 1-(5-Phospho-D-ribosyl)-5-amino-4-imidazolecarboxylate <=> 1-(5'-Phosphoribosyl)-5-amino-4-(N-succinocarboxamide)-imidazole. ATP + 1-(5-Phospho-D-ribosyl)-5-amino-4-imidazolecarboxylate + L-Aspartate <=> ADP + Orthophosphate + 1-(5'-Phosphoribosyl)-5-amino-4-(N-succinocarboxamide)-imidazole (R04591, EC 6.3.2.6). Catalysed by phosphoribosylaminoimidazole-succinocarboxamide synthase: HCR76_12850.
9. 1-(5'-Phosphoribosyl)-5-amino-4-(N-succinocarboxamide)-imidazole <=> 1-(5'-Phosphoribosyl)-5-amino-4-imidazolecarboxamide. 1-(5'-Phosphoribosyl)-5-amino-4-(N-succinocarboxamide)-imidazole <=> Fumarate + 1-(5'-Phosphoribosyl)-5-amino-4-imidazolecarboxamide (R04559, EC 4.3.2.2). Catalysed by adenylosuccinate lyase: purB (HCR76_13710).
10. 1-(5'-Phosphoribosyl)-5-amino-4-imidazolecarboxamide <=> 1-(5'-Phosphoribosyl)-5-formamido-4-imidazolecarboxamide. 10-Formyltetrahydrofolate + 1-(5'-Phosphoribosyl)-5-amino-4-imidazolecarboxamide <=> Tetrahydrofolate + 1-(5'-Phosphoribosyl)-5-formamido-4-imidazolecarboxamide (R04560, EC 2.1.2.3). Catalysed by phosphoribosylaminoimidazolecarboxamide formyltransferase / IMP cyclohydrolase: purH (HCR76_03895).
11. 1-(5'-Phosphoribosyl)-5-formamido-4-imidazolecarboxamide <=> IMP. IMP + H2O <=> 1-(5'-Phosphoribosyl)-5-formamido-4-imidazolecarboxamide (R01127, EC 3.5.4.10). Catalysed by phosphoribosylaminoimidazolecarboxamide formyltransferase / IMP cyclohydrolase: purH.

[Glycolysis (Embden-Meyerhof pathway), glucose => pyruvate (module M00001, complete in this genome)]
1. alpha-D-Glucose <=> alpha-D-Glucose 6-phosphate. ATP + alpha-D-Glucose <=> ADP + alpha-D-Glucose 6-phosphate (R01786, EC 2.7.1.2). Catalysed by glucokinase: HCR76_04165, HCR76_07465. Alternatively: Polyphosphate + alpha-D-Glucose <=> Polyphosphate + alpha-D-Glucose 6-phosphate (R02189, EC 2.7.1.63). Catalysed by polyphosphate glucokinase: HCR76_08650.
2. alpha-D-Glucose 6-phosphate <=> D-Fructose 6-phosphate. Reaction R13199 (HCR76_07980), as in step 9 of module M00004.
3. D-Fructose 6-phosphate <=> D-Fructose 1,6-bisphosphate. ATP + D-Fructose 6-phosphate <=> ADP + D-Fructose 1,6-bisphosphate (R00756, EC 2.7.1.11). Catalysed by ATP-dependent phosphofructokinase / diphosphate-dependent phosphofructokinase: HCR76_09920, HCR76_13545, HCR76_16160.
4. D-Fructose 1,6-bisphosphate <=> Glycerone phosphate + D-Glyceraldehyde 3-phosphate (R01068, EC 4.1.2.13). Catalysed by fructose-bisphosphate aldolase, class II: HCR76_01835, HCR76_04155, fbaA (HCR76_05795), HCR76_16245.
5. Glycerone phosphate <=> D-Glyceraldehyde 3-phosphate. D-Glyceraldehyde 3-phosphate <=> Glycerone phosphate (R01015, EC 5.3.1.1). Catalysed by triosephosphate isomerase (TIM): HCR76_08010.
6. D-Glyceraldehyde 3-phosphate <=> 3-Phospho-D-glyceroyl phosphate. D-Glyceraldehyde 3-phosphate + Orthophosphate + NAD+ <=> 3-Phospho-D-glyceroyl phosphate + NADH + H+ (R01061, EC 1.2.1.12). Catalysed by glyceraldehyde 3-phosphate dehydrogenase (phosphorylating): HCR76_00605, gap (HCR76_08020).
7. 3-Phospho-D-glyceroyl phosphate <=> 3-Phospho-D-glycerate. ATP + 3-Phospho-D-glycerate <=> ADP + 3-Phospho-D-glyceroyl phosphate (R01512, EC 2.7.2.3). Catalysed by phosphoglycerate kinase: HCR76_08015.
8. 3-Phospho-D-glycerate <=> 2-Phospho-D-glycerate. 2-Phospho-D-glycerate <=> 3-Phospho-D-glycerate (R01518, EC 5.4.2.11). Catalysed by 2,3-bisphosphoglycerate-dependent phosphoglycerate mutase: HCR76_07740, HCR76_11065.
9. 2-Phospho-D-glycerate <=> Phosphoenolpyruvate. 2-Phospho-D-glycerate <=> Phosphoenolpyruvate + H2O (R00658, EC 4.2.1.11). Catalysed by enolase 1/2/3: eno (HCR76_05520).
10. Phosphoenolpyruvate <=> Pyruvate. ATP + Pyruvate <=> ADP + Phosphoenolpyruvate (R00200, EC 2.7.1.40). Catalysed by pyruvate kinase: pyk (HCR76_08140).

[Histidine biosynthesis, PRPP => histidine (module M00026, complete in this genome)]
1. 5-Phospho-alpha-D-ribose 1-diphosphate <=> 1-(5-Phospho-D-ribosyl)-ATP. 1-(5-Phospho-D-ribosyl)-ATP + Diphosphate <=> ATP + 5-Phospho-alpha-D-ribose 1-diphosphate (R01071, EC 2.4.2.17). Catalysed by ATP phosphoribosyltransferase: HCR76_08200.
2. 1-(5-Phospho-D-ribosyl)-ATP <=> Phosphoribosyl-AMP. 1-(5-Phospho-D-ribosyl)-ATP + H2O <=> Phosphoribosyl-AMP + Diphosphate (R04035, EC 3.6.1.31). Catalysed by phosphoribosyl-ATP pyrophosphohydrolase: HCR76_08205.
3. Phosphoribosyl-AMP <=> 5-(5-Phospho-D-ribosylaminoformimino)-1-(5-phosphoribosyl)-imidazole-4-carboxamide. Phosphoribosyl-AMP + H2O <=> 5-(5-Phospho-D-ribosylaminoformimino)-1-(5-phosphoribosyl)-imidazole-4-carboxamide (R04037, EC 3.5.4.19). Catalysed by phosphoribosyl-AMP cyclohydrolase: hisI (HCR76_08190).
4. 5-(5-Phospho-D-ribosylaminoformimino)-1-(5-phosphoribosyl)-imidazole-4-carboxamide <=> N-(5'-Phospho-D-1'-ribulosylformimino)-5-amino-1-(5''-phospho-D-ribosyl)-4-imidazolecarboxamide (R04640, EC 5.3.1.16). Catalysed by phosphoribosyl isomerase A: priA (HCR76_09625).
5. N-(5'-Phospho-D-1'-ribulosylformimino)-5-amino-1-(5''-phospho-D-ribosyl)-4-imidazolecarboxamide <=> D-erythro-1-(Imidazol-4-yl)glycerol 3-phosphate. N-(5'-Phospho-D-1'-ribulosylformimino)-5-amino-1-(5''-phospho-D-ribosyl)-4-imidazolecarboxamide + L-Glutamine <=> D-erythro-1-(Imidazol-4-yl)glycerol 3-phosphate + 1-(5'-Phosphoribosyl)-5-amino-4-imidazolecarboxamide + L-Glutamate (R04558, EC 4.3.2.10). Catalysed by imidazole glycerol-phosphate synthase subunit HisF: hisF (HCR76_08195); imidazole glycerol-phosphate synthase subunit HisH: hisH (HCR76_09630).
6. D-erythro-1-(Imidazol-4-yl)glycerol 3-phosphate <=> 3-(Imidazol-4-yl)-2-oxopropyl phosphate. D-erythro-1-(Imidazol-4-yl)glycerol 3-phosphate <=> 3-(Imidazol-4-yl)-2-oxopropyl phosphate + H2O (R03457, EC 4.2.1.19). Catalysed by imidazoleglycerol-phosphate dehydratase: hisB (HCR76_09635).
7. 3-(Imidazol-4-yl)-2-oxopropyl phosphate <=> L-Histidinol phosphate. L-Histidinol phosphate + 2-Oxoglutarate <=> 3-(Imidazol-4-yl)-2-oxopropyl phosphate + L-Glutamate (R03243, EC 2.6.1.9). Catalysed by histidinol-phosphate aminotransferase: HCR76_09640, HCR76_13685.
8. L-Histidinol phosphate <=> L-Histidinol. L-Histidinol phosphate + H2O <=> L-Histidinol + Orthophosphate (R03013, EC 3.1.3.15). Catalysed by histidinol-phosphatase: HCR76_06810.
9. L-Histidinol <=> L-Histidinal. L-Histidinol + NAD+ <=> L-Histidinal + NADH + H+ (R03012, EC 1.1.1.23). Catalysed by histidinol dehydrogenase: hisD (HCR76_07600).
10. L-Histidinal <=> L-Histidine. L-Histidinal + H2O + NAD+ <=> L-Histidine + NADH + H+ (R01163, EC 1.1.1.23). Catalysed by histidinol dehydrogenase: hisD.

[Lysine biosynthesis, succinyl-DAP pathway, aspartate => lysine (module M00016, complete in this genome)]
1. L-Aspartate <=> 4-Phospho-L-aspartate. ATP + L-Aspartate <=> ADP + 4-Phospho-L-aspartate (R00480, EC 2.7.2.4). Catalysed by aspartate kinase: HCR76_11730.
2. 4-Phospho-L-aspartate <=> L-Aspartate 4-semialdehyde. L-Aspartate 4-semialdehyde + Orthophosphate + NADP+ <=> 4-Phospho-L-aspartate + NADPH + H+ (R02291, EC 1.2.1.11). Catalysed by aspartate-semialdehyde dehydrogenase: HCR76_11725.
3. L-Aspartate 4-semialdehyde <=> (2S,4S)-4-Hydroxy-2,3,4,5-tetrahydrodipicolinate. L-Aspartate 4-semialdehyde + Pyruvate <=> (2S,4S)-4-Hydroxy-2,3,4,5-tetrahydrodipicolinate + H2O (R10147, EC 4.3.3.7). Catalysed by 4-hydroxy-tetrahydrodipicolinate synthase: dapA (HCR76_09720), HCR76_15110, HCR76_15910, HCR76_16970.
4. (2S,4S)-4-Hydroxy-2,3,4,5-tetrahydrodipicolinate <=> 2,3,4,5-Tetrahydrodipicolinate. 2,3,4,5-Tetrahydrodipicolinate + NAD+ + H2O <=> (2S,4S)-4-Hydroxy-2,3,4,5-tetrahydrodipicolinate + NADH + H+ (R04198, EC 1.17.1.8). Catalysed by 4-hydroxy-tetrahydrodipicolinate reductase: HCR76_09740. Alternatively: 2,3,4,5-Tetrahydrodipicolinate + NADP+ + H2O <=> (2S,4S)-4-Hydroxy-2,3,4,5-tetrahydrodipicolinate + NADPH + H+ (R04199, EC 1.17.1.8). Catalysed by 4-hydroxy-tetrahydrodipicolinate reductase: HCR76_09740.
5. 2,3,4,5-Tetrahydrodipicolinate <=> N-Succinyl-2-L-amino-6-oxoheptanedioate. Succinyl-CoA + 2,3,4,5-Tetrahydrodipicolinate + H2O <=> CoA + N-Succinyl-2-L-amino-6-oxoheptanedioate (R04365, EC 2.3.1.117). Catalysed by 2,3,4,5-tetrahydropyridine-2,6-dicarboxylate N-succinyltransferase: dapD (HCR76_06205).
6. N-Succinyl-2-L-amino-6-oxoheptanedioate <=> N-Succinyl-LL-2,6-diaminoheptanedioate. N-Succinyl-LL-2,6-diaminoheptanedioate + 2-Oxoglutarate <=> N-Succinyl-2-L-amino-6-oxoheptanedioate + L-Glutamate (R04475, EC 2.6.1.17). Catalysed by acetylornithine/N-succinyldiaminopimelate aminotransferase: HCR76_09540; N-succinyldiaminopimelate aminotransferase: HCR76_06355.
7. N-Succinyl-LL-2,6-diaminoheptanedioate <=> LL-2,6-Diaminoheptanedioate. N-Succinyl-LL-2,6-diaminoheptanedioate + H2O <=> Succinate + LL-2,6-Diaminoheptanedioate (R02734, EC 3.5.1.18). Catalysed by succinyl-diaminopimelate desuccinylase: HCR76_06210.
8. LL-2,6-Diaminoheptanedioate <=> meso-2,6-Diaminoheptanedioate (R02735, EC 5.1.1.7). Catalysed by diaminopimelate epimerase: HCR76_09665.
9. meso-2,6-Diaminoheptanedioate <=> L-Lysine. meso-2,6-Diaminoheptanedioate <=> L-Lysine + CO2 (R00451, EC 4.1.1.20). Catalysed by diaminopimelate decarboxylase: lysA (HCR76_10320).

[Gluconeogenesis, oxaloacetate => fructose-6P (module M00003, complete in this genome)]
1. Oxaloacetate <=> Phosphoenolpyruvate. GTP + Oxaloacetate <=> GDP + Phosphoenolpyruvate + CO2 (R00431, EC 4.1.1.32). Catalysed by phosphoenolpyruvate carboxykinase (GTP): HCR76_11190. Alternatively: ITP + Oxaloacetate <=> IDP + Phosphoenolpyruvate + CO2 (R00726, EC 4.1.1.32). Catalysed by phosphoenolpyruvate carboxykinase (GTP): HCR76_11190.
2. Phosphoenolpyruvate <=> 2-Phospho-D-glycerate. Reaction R00658 (eno), as in step 9 of module M00001.
3. 2-Phospho-D-glycerate <=> 3-Phospho-D-glycerate. Reaction R01518 (HCR76_07740, HCR76_11065), as in step 8 of module M00001.
4. 3-Phospho-D-glycerate <=> 3-Phospho-D-glyceroyl phosphate. Reaction R01512 (HCR76_08015), as in step 7 of module M00001.
5. 3-Phospho-D-glyceroyl phosphate <=> D-Glyceraldehyde 3-phosphate. Reaction R01061 (HCR76_00605, gap), as in step 6 of module M00001.
6. D-Glyceraldehyde 3-phosphate <=> Glycerone phosphate. Reaction R01015 (HCR76_08010), as in step 5 of module M00001.
7. Glycerone phosphate + D-Glyceraldehyde 3-phosphate <=> D-Fructose 1,6-bisphosphate. Reaction R01068 (HCR76_01835, HCR76_04155, fbaA, HCR76_16245), as in step 4 of module M00001.
8. D-Fructose 1,6-bisphosphate <=> D-Fructose 6-phosphate. D-Fructose 1,6-bisphosphate + H2O <=> D-Fructose 6-phosphate + Orthophosphate (R00762, EC 3.1.3.11). Catalysed by fructose-1,6-bisphosphatase II: HCR76_05800, glpX (HCR76_05805).

[Methionine biosynthesis, aspartate => homoserine => methionine (module M00017, complete in this genome)]
1. L-Aspartate <=> 4-Phospho-L-aspartate. Reaction R00480 (HCR76_11730), as in step 1 of module M00016.
2. 4-Phospho-L-aspartate <=> L-Aspartate 4-semialdehyde. Reaction R02291 (HCR76_11725), as in step 2 of module M00016.
3. L-Aspartate 4-semialdehyde <=> L-Homoserine. L-Homoserine + NAD+ <=> L-Aspartate 4-semialdehyde + NADH + H+ (R01773, EC 1.1.1.3). Catalysed by homoserine dehydrogenase: HCR76_10315. Alternatively: L-Homoserine + NADP+ <=> L-Aspartate 4-semialdehyde + NADPH + H+ (R01775, EC 1.1.1.3). Catalysed by homoserine dehydrogenase: HCR76_10315.
4. L-Homoserine <=> O-Succinyl-L-homoserine. Succinyl-CoA + L-Homoserine <=> CoA + O-Succinyl-L-homoserine (R01777, EC 2.3.1.46). Catalysed by homoserine O-acetyltransferase/O-succinyltransferase: HCR76_10490.
5. O-Succinyl-L-homoserine <=> L-Cystathionine. O-Succinyl-L-homoserine + L-Cysteine <=> L-Cystathionine + Succinate (R03260, EC 2.5.1.48). Catalysed by cystathionine gamma-synthase: HCR76_03035.
6. From the product of step 3: L-Homoserine <=> O-Phospho-L-homoserine. ATP + L-Homoserine <=> ADP + O-Phospho-L-homoserine (R01771, EC 2.7.1.39). Catalysed by homoserine kinase: HCR76_10305.
7. O-Phospho-L-homoserine <=> L-Cystathionine. Reaction R13363. No gene is listed for this step.
